One subsystem of GCF_000203855.3_ASM20385v3_genomic (zimmmermann-kogadeeva-group/GEMsembler), a genome-scale metabolic model of an organism or community that the file does not name: 17 reactions.

1. Acyl-CoA:2-acyl-sn-glycerol-3-phosphate O-acyltransferase, EC 2.3.1.51
   Acyl-CoA + 2-Acyl-sn-glycerol 3-phosphate => H+ + CoA + 1,2-diacyl-sn-glycerol 3-phosphate  (cytosol)
   KEGG R02242; MetaNetX MNXR107401

2. 1-tetradecanoyl-sn-glycerol 3-phosphate O-acyltransferase (n-C12:0), EC 2.3.1.51
   H+ + Dodecanoyl-ACP + 1-dodecanoyl-sn-glycerol 3-phosphate => ACP + 1,2-didodecanoyl-sn-glycerol 3-phosphate  (cytosol)

3. 1-tetradecanoyl-sn-glycerol 3-phosphate O-acyltransferase (n-C14:0), EC 2.3.1.51
   H+ + Myristoyl-ACP + 1-tetradecanoyl-sn-glycerol 3-phosphate <=> ACP + 1,2-ditetradecanoyl-sn-glycerol 3-phosphate  (cytosol)
   MetaNetX MNXR120588

4. 1-tetradec-7-enoyl-sn-glycerol 3-phosphate O-acyltransferase (n-C14:1), EC 2.3.1.51
   Tetradecenoyl-ACP + 1-tetradec-7-enoyl-sn-glycerol 3-phosphate => ACP + 1,2-ditetradec-7-enoyl-sn-glycerol 3-phosphate  (cytosol)

5. 1-hexadecanoyl-sn-glycerol 3-phosphate O-acyltransferase (n-C16:0), EC 2.3.1.51
   Palmitoyl-ACP + 1-hexadecanoyl-sn-glycerol 3-phosphate => ACP + 1,2-dihexadecanoyl-sn-glycerol 3-phosphate  (cytosol)

6. 1-hexadec-7-enoyl-sn-glycerol 3-phosphate O-acyltransferase (n-C16:1), EC 2.3.1.51
   Hexadecenoyl-ACP + 1-hexadec-9-enoyl-sn-glycerol 3-phosphate => ACP + 1,2-dihexadec-9-enoyl-sn-glycerol 3-phosphate  (cytosol)

7. 1-octadecanoyl-sn-glycerol 3-phosphate O-acyltransferase (n-C18:0), EC 2.3.1.51
   H+ + Octadecanoyl-ACP + 1-octadecanoyl-sn-glycerol 3-phosphate => ACP + 1,2-dioctadecanoyl-sn-glycerol 3-phosphate  (cytosol)

8. 1-octadec-7-enoyl-sn-glycerol 3-phosphate O-acyltransferase (n-C18:1), EC 2.3.1.51
   Octadecenoyl-ACP + 1-octadec-11-enoyl-sn-glycerol 3-phosphate => ACP + 1,2-dioctadec-11-enoyl-sn-glycerol 3-phosphate  (cytosol)

9. palmitoyl-1-acylglycerol-3-phosphate O-acyltransferase, EC 2.3.1.51
   Palmitoyl-CoA + 1-hexadecanoyl-sn-glycerol 3-phosphate => CoA + 1,2-dihexadecanoyl-sn-glycerol 3-phosphate  (cytosol)

10. myristoyl-1-acylglycerol-3-phosphate O-acyltransferase, EC 2.3.1.51
   H+ + Myristoyl-CoA + 1-tetradecanoyl-sn-glycerol 3-phosphate => CoA + 1,2-ditetradecanoyl-sn-glycerol 3-phosphate  (cytosol)
   MetaNetX MNXR120587

11. stearoyl-1-acylglycerol-3-phosphate O-acyltransferase, EC 2.3.1.51
   H+ + strcoa + 1-octadecanoyl-sn-glycerol 3-phosphate => CoA + 1,2-dioctadecanoyl-sn-glycerol 3-phosphate  (cytosol)

12. isoheptadecanoyl-1-acylglycerol-3-phosphate O-acyltransferase, EC 2.3.1.51
   fa11coa + 1-isoheptadecanoyl-sn-glycerol 3-phosphate => H+ + CoA + 1,2-diisoheptadecanoyl-sn-glycerol 3-phosphate  (cytosol)

13. anteisoheptadecanoyl-1-acylglycerol-3-phosphate O-acyltransferase, EC 2.3.1.51
   fa12coa + 1-anteisoheptadecanoyl-sn-glycerol 3-phosphate => H+ + CoA + 1,2-dianteisoheptadecanoyl-sn-glycerol 3-phosphate  (cytosol)

14. isotetradecanoyl-1-acylglycerol-3-phosphate O-acyltransferase, EC 2.3.1.51
   fa1coa + 1-isotetradecanoyl-sn-glycerol 3-phosphate => H+ + CoA + 1,2-diisotetradecanoyl-sn-glycerol 3-phosphate  (cytosol)

15. isopentadecanoyl-1-acylglycerol-3-phosphate O-acyltransferase, EC 2.3.1.51
   fa3coa + 1-isopentadecanoyl-sn-glycerol 3-phosphate => H+ + CoA + 1,2-diisopentadecanoyl-sn-glycerol 3-phosphate  (cytosol)

16. anteisopentadecanoyl-1-acylglycerol-3-phosphate O-acyltransferase, EC 2.3.1.51
   fa4coa + 1-anteisopentadecanoyl-sn-glycerol 3-phosphate => H+ + CoA + 1,2-dianteisopentadecanoyl-sn-glycerol 3-phosphate  (cytosol)

17. isohexadecanoyl-1-acylglycerol-3-phosphate O-acyltransferase, EC 2.3.1.51
   fa6coa + 1-isohexadecanoyl-sn-glycerol 3-phosphate => H+ + CoA + 1,2-diisohexadecanoyl-sn-glycerol 3-phosphate  (cytosol)

Subsystem: palmitoyl ethanolamide biosynthesis